Estrogen metabolism in Homo sapiens
Subsystem of NCI_H226 (SysBioChalmers/EnzymeConstrained_humanModels), a genome-scale metabolic model of Homo sapiens. It holds 52 reactions and 21 genes.

1. Unspecific Monooxygenase, EC 1.14.14.1
   2 H+ + O2 + testosterone -> 19-hydroxytestosterone + H2O  (cytosol)
   Genes: CYP1B1 or CYP2U1 or CYP2S1

2. HMR_2030, EC 1.14.14.1
   19-hydroxytestosterone + 2 H+ + O2 -> 19-oxo-testosterone + 2 H2O  (cytosol)
   Genes: CYP1B1 or CYP2U1 or CYP2S1

3. HMR_2031, EC 1.14.14.1
   19-oxo-testosterone + NADPH + O2 -> estradiol-17beta + formate + H2O + NADP+  (cytosol)
   Genes: CYP1B1 or CYP2U1 or CYP2S1

4. HMR_2042, EC 1.14.14.1
   estradiol-17beta + H+ + NADPH + O2 -> 2-hydroxyestradiol-17beta + H2O + NADP+  (cytosol)
   Genes: CYP1B1 or CYP2U1 or CYP2S1
   Evidence: PMID 9380738

5. HMR_2044, EC 2.1.1.6
   2-hydroxy-3-methoxy-17beta-estradiol + H+ + SAH <-> 2-hydroxyestradiol-17beta + SAM  (cytosol)
   Genes: COMT or LRRC51
   Evidence: PMID 9380738, 11559542

6. HMR_2045, EC 2.1.1.6
   2-hydroxyestradiol-17beta + SAM <-> 2-methoxyestradiol-17beta + H+ + SAH  (cytosol)
   Genes: COMT or LRRC51
   Evidence: PMID 11559542

7. HMR_2099, EC 1.11.1.7, 1.11.1.8, 1.11.2.2
   17beta-estradiol-2,3-semiquinone + 2 H2O <-> 2-hydroxyestradiol-17beta + H+ + H2O2  (cytosol)
   Genes: PRDX6

8. HMR_2032, EC 1.14.14.1
   4-androstene-3,17-dione + 2 H+ + O2 -> 19-hydroxyandrostenedione + H2O  (cytosol)
   Genes: CYP1B1 or CYP2U1 or CYP2S1

9. HMR_2033, EC 1.14.14.1
   19-hydroxyandrostenedione + 2 H+ + O2 -> 19-oxoandrostenedione + 2 H2O  (cytosol)
   Genes: CYP1B1 or CYP2U1 or CYP2S1

10. HMR_2034, EC 1.14.14.1
   19-oxoandrostenedione + NADPH + O2 -> estrone + formate + H2O + NADP+  (cytosol)
   Genes: CYP1B1 or CYP2U1 or CYP2S1

11. HMR_2036, EC 1.1.1.62
   estrone + H+ + NADPH -> estradiol-17beta + NADP+  (cytosol)
   Genes: HSD17B7 or HSD17B12 or HSD17B11 or HSD17B8
   Evidence: PMID 19027824

12. HMR_2037, EC 2.8.2.4
   estrone + PAPS -> estrone 3-sulfate + H+ + PAP  (cytosol)
   Genes: SULT1A1 or SULT1A3

13. HMR_2038, EC 3.1.6.1, 3.1.6.2
   estrone 3-sulfate + H2O -> estrone + H+ + sulfate  (cytosol)
   Genes: ARSD or STS

14. HMR_2053, EC 1.14.14.1
   estrone + H+ + NADPH + O2 -> 16alpha-hydroxyestrone + H2O + NADP+  (cytosol)
   Genes: CYP1B1 or CYP2U1 or CYP2S1
   Evidence: PMID 12038704, 10337002

15. HMR_2043, EC 1.14.14.1
   estradiol-17beta + H+ + NADPH + O2 -> 2-hydroxyestradiol-17beta + H2O + NADP+  (endoplasmic reticulum)
   Genes: CYP1B1 or CYP2U1 or CYP2S1
   Evidence: PMID 9380738

16. HMR_2052, EC 2.1.1.6
   4-hydroxyestrone + SAM <-> 4-methoxyestrone + H+ + SAH  (cytosol)
   Genes: COMT or LRRC51
   Evidence: PMID 9380738, 11559542

17. HMR_2054, EC 1.14.14.1
   estrone + H+ + NADPH + O2 -> 16alpha-hydroxyestrone + H2O + NADP+  (endoplasmic reticulum)
   Genes: CYP1B1 or CYP2U1 or CYP2S1
   Evidence: PMID 12038704, 10337002

18. HMR_2059, EC 2.1.1.6
   2-hydroxyestrone + SAM <-> 2-methoxyestrone + H+ + SAH  (endoplasmic reticulum)
   Genes: COMT or LRRC51
   Evidence: PMID 11559542, 9380738

19. HMR_2060, EC 2.1.1.6
   2-hydroxy-3-methoxyestrone + H+ + SAH <-> 2-hydroxyestrone + SAM  (cytosol)
   Genes: COMT or LRRC51
   Evidence: PMID 9380738, 11559542

20. HMR_2058, EC 2.1.1.6
   2-hydroxyestrone + SAM <-> 2-methoxyestrone + H+ + SAH  (cytosol)
   Genes: COMT or LRRC51
   Evidence: PMID 11559542, 9380738

21. HMR_2061, EC 1.11.1.7, 1.11.1.8, 1.11.2.2
   2-hydroxyestrone + H+ + H2O2 <-> estrone-2,3-semiquinone + 2 H2O  (cytosol)
   Genes: PRDX6

22. HMR_2063, EC 1.11.1.7, 1.11.1.8, 1.11.2.2
   2-hydroxyestrone + H+ + H2O2 <-> estrone-2,3-semiquinone + 2 H2O  (endoplasmic reticulum)
   Genes: PRDX6

23. HMR_2068, EC 2.5.1.18
   2-hydroxyestrone-1-S-glutathione <-> estrone-2,3-quinone + GSH  (cytosol)
   Genes: GSTP1 or GSTZ1 or GSTM3 or MGST3 or GSTO1 or GSTM4 or GSTK1
   Evidence: PMID 9380738, 12119004

24. HMR_2072, EC 2.5.1.18
   2-hydroxyestrone-4-S-glutathione <-> estrone-2,3-quinone + GSH  (cytosol)
   Genes: GSTP1 or GSTZ1 or GSTM3 or MGST3 or GSTO1 or GSTM4 or GSTK1
   Evidence: PMID 9380738

25. HMR_2083, EC 2.5.1.18
   4-hydroxyestrone-2-S-glutathione <-> estrone-3,4-quinone + GSH  (cytosol)
   Genes: GSTP1 or GSTZ1 or GSTM3 or MGST3 or GSTO1 or GSTM4 or GSTK1
   Evidence: PMID 9380738, 12119004

26. HMR_2095, EC 2.5.1.18
   17beta-estradiol-3,4-quinone + GSH <-> 4-hydroxy-17beta-estradiol-2-S-glutathione  (cytosol)
   Genes: GSTP1 or GSTZ1 or GSTM3 or MGST3 or GSTO1 or GSTM4 or GSTK1
   Evidence: PMID 12119004, 9380738

27. HMR_2106, EC 2.5.1.18
   17beta-estradiol-2,3-quinone + GSH <-> 2-hydroxy-17beta-estradiol-4-S-glutathione  (cytosol)
   Genes: GSTP1 or GSTZ1 or GSTM3 or MGST3 or GSTO1 or GSTM4 or GSTK1
   Evidence: PMID 9705753

28. HMR_2110, EC 2.5.1.18
   17beta-estradiol-2,3-quinone + GSH <-> 2-hydroxy-17beta-estradiol-1-S-glutathione  (cytosol)
   Genes: GSTP1 or GSTZ1 or GSTM3 or MGST3 or GSTO1 or GSTM4 or GSTK1
   Evidence: PMID 9380738

29. HMR_2069, EC 2.5.1.18
   2-hydroxyestrone-1-S-glutathione <-> estrone-2,3-quinone + GSH  (mitochondria)
   Genes: GSTP1 or GSTZ1 or GSTM3 or MGST3 or GSTO1 or GSTM4 or GSTK1
   Evidence: PMID 9380738, 12119004

30. HMR_2073, EC 2.5.1.18
   2-hydroxyestrone-4-S-glutathione <-> estrone-2,3-quinone + GSH  (mitochondria)
   Genes: GSTP1 or GSTZ1 or GSTM3 or MGST3 or GSTO1 or GSTM4 or GSTK1
   Evidence: PMID 9380738

31. HMR_2084, EC 2.5.1.18
   4-hydroxyestrone-2-S-glutathione <-> estrone-3,4-quinone + GSH  (mitochondria)
   Genes: GSTP1 or GSTZ1 or GSTM3 or MGST3 or GSTO1 or GSTM4 or GSTK1
   Evidence: PMID 9380738, 12119004

32. HMR_2096, EC 2.5.1.18
   17beta-estradiol-3,4-quinone + GSH <-> 4-hydroxy-17beta-estradiol-2-S-glutathione  (mitochondria)
   Genes: GSTP1 or GSTZ1 or GSTM3 or MGST3 or GSTO1 or GSTM4 or GSTK1
   Evidence: PMID 12119004, 9380738

33. HMR_2107, EC 2.5.1.18
   17beta-estradiol-2,3-quinone + GSH <-> 2-hydroxy-17beta-estradiol-4-S-glutathione  (mitochondria)
   Genes: GSTP1 or GSTZ1 or GSTM3 or MGST3 or GSTO1 or GSTM4 or GSTK1
   Evidence: PMID 9705753

34. HMR_2111, EC 2.5.1.18
   17beta-estradiol-2,3-quinone + GSH <-> 2-hydroxy-17beta-estradiol-1-S-glutathione  (mitochondria)
   Genes: GSTP1 or GSTZ1 or GSTM3 or MGST3 or GSTO1 or GSTM4 or GSTK1
   Evidence: PMID 9380738

35. HMR_2070, EC 2.5.1.18
   2-hydroxyestrone-1-S-glutathione <-> estrone-2,3-quinone + GSH  (endoplasmic reticulum)
   Genes: GSTP1 or GSTZ1 or GSTM3 or MGST3 or GSTO1 or GSTM4 or GSTK1
   Evidence: PMID 9380738, 12119004

36. HMR_2074, EC 2.5.1.18
   2-hydroxyestrone-4-S-glutathione <-> estrone-2,3-quinone + GSH  (endoplasmic reticulum)
   Genes: GSTP1 or GSTZ1 or GSTM3 or MGST3 or GSTO1 or GSTM4 or GSTK1
   Evidence: PMID 9380738

37. HMR_2085, EC 2.5.1.18
   4-hydroxyestrone-2-S-glutathione <-> estrone-3,4-quinone + GSH  (endoplasmic reticulum)
   Genes: GSTP1 or GSTZ1 or GSTM3 or MGST3 or GSTO1 or GSTM4 or GSTK1
   Evidence: PMID 9380738, 12119004

38. HMR_2097, EC 2.5.1.18
   17beta-estradiol-3,4-quinone + GSH <-> 4-hydroxy-17beta-estradiol-2-S-glutathione  (endoplasmic reticulum)
   Genes: GSTP1 or GSTZ1 or GSTM3 or MGST3 or GSTO1 or GSTM4 or GSTK1
   Evidence: PMID 12119004, 9380738

39. HMR_2108, EC 2.5.1.18
   17beta-estradiol-2,3-quinone + GSH <-> 2-hydroxy-17beta-estradiol-4-S-glutathione  (endoplasmic reticulum)
   Genes: GSTP1 or GSTZ1 or GSTM3 or MGST3 or GSTO1 or GSTM4 or GSTK1
   Evidence: PMID 9705753

40. HMR_2112, EC 2.5.1.18
   17beta-estradiol-2,3-quinone + GSH <-> 2-hydroxy-17beta-estradiol-1-S-glutathione  (endoplasmic reticulum)
   Genes: GSTP1 or GSTZ1 or GSTM3 or MGST3 or GSTO1 or GSTM4 or GSTK1
   Evidence: PMID 9380738

41. HMR_2071, EC 2.5.1.18
   2-hydroxyestrone-1-S-glutathione <-> estrone-2,3-quinone + GSH  (peroxisome)
   Genes: GSTP1 or GSTZ1 or GSTM3 or MGST3 or GSTO1 or GSTM4 or GSTK1
   Evidence: PMID 9380738, 12119004

42. HMR_2075, EC 2.5.1.18
   2-hydroxyestrone-4-S-glutathione <-> estrone-2,3-quinone + GSH  (peroxisome)
   Genes: GSTP1 or GSTZ1 or GSTM3 or MGST3 or GSTO1 or GSTM4 or GSTK1
   Evidence: PMID 9380738

43. HMR_2086, EC 2.5.1.18
   4-hydroxyestrone-2-S-glutathione <-> estrone-3,4-quinone + GSH  (peroxisome)
   Genes: GSTP1 or GSTZ1 or GSTM3 or MGST3 or GSTO1 or GSTM4 or GSTK1
   Evidence: PMID 9380738, 12119004

44. HMR_2098, EC 2.5.1.18
   17beta-estradiol-3,4-quinone + GSH <-> 4-hydroxy-17beta-estradiol-2-S-glutathione  (peroxisome)
   Genes: GSTP1 or GSTZ1 or GSTM3 or MGST3 or GSTO1 or GSTM4 or GSTK1
   Evidence: PMID 12119004, 9380738

45. HMR_2109, EC 2.5.1.18
   17beta-estradiol-2,3-quinone + GSH <-> 2-hydroxy-17beta-estradiol-4-S-glutathione  (peroxisome)
   Genes: GSTP1 or GSTZ1 or GSTM3 or MGST3 or GSTO1 or GSTM4 or GSTK1
   Evidence: PMID 9705753

46. HMR_2113, EC 2.5.1.18
   17beta-estradiol-2,3-quinone + GSH <-> 2-hydroxy-17beta-estradiol-1-S-glutathione  (peroxisome)
   Genes: GSTP1 or GSTZ1 or GSTM3 or MGST3 or GSTO1 or GSTM4 or GSTK1
   Evidence: PMID 9380738

47. HMR_2076, EC 1.11.1.7, 1.11.1.8, 1.11.2.2
   4-hydroxyestrone + H+ + H2O2 <-> estrone-3,4-semiquinone + 2 H2O  (cytosol)
   Genes: PRDX6

48. HMR_2078, EC 1.11.1.7, 1.11.1.8, 1.11.2.2
   4-hydroxyestrone + H+ + H2O2 <-> estrone-3,4-semiquinone + 2 H2O  (endoplasmic reticulum)
   Genes: PRDX6

49. Peroxidase, EC 1.11.1.7, 1.11.1.8, 1.11.2.2
   17beta-estradiol-3,4-semiquinone + 2 H2O <-> 4-hydroxy-17beta-estradiol + H2O2  (cytosol)
   Genes: PRDX6

50. HMR_2048, EC 2.1.1.6
   4-hydroxy-17beta-estradiol + SAM <-> 4-methoxy-17beta-estradiol + H+ + SAH  (cytosol)
   Genes: COMT or LRRC51
   Evidence: PMID 9380738, 11559542

51. Peroxidase, EC 1.11.1.7, 1.11.1.8, 1.11.2.2
   17beta-estradiol-3,4-semiquinone + 2 H2O <-> 4-hydroxy-17beta-estradiol + H2O2  (lysosome)
   Genes: PRDX6

52. HMR_2100, EC 1.11.1.7, 1.11.1.8, 1.11.2.2
   17beta-estradiol-2,3-semiquinone + 2 H2O <-> 2-hydroxyestradiol-17beta + H+ + H2O2  (lysosome)
   Genes: PRDX6